One subsystem of AGORA2 Escherichia coli 95 1288, a genome-scale metabolic model of Escherichia coli 95 1288, version 2.01: 4 reactions and 9 genes.

1. Retinol Dehydrogenase (All-Trans), EC 1.1.1.1, 1.1.1.105
   NAD+ + All-trans-Retinol <-> H+ + NADH + All-trans-Retinal  (cytosol)
   Genes: BE14_RS22475 or BE14_RS01205 or BE14_RS15495 or BE14_RS04965 or BE14_RS16920

2. Retinol Isomerase (11-Cis), EC 5.2.1.7
   All-trans-Retinol <-> 11-cis-retinol  (cytosol)
   Genes: WP_001216325.1

3. Long-Chain-Alcohol O-Fatty-Acyltransferase, EC 2.3.1.75, 2.3.1.76, 2.3.1.135
   Palmitoyl-CoA (n-C16:0CoA) + 11-cis-retinol <-> 11-Cis-Retinyl-Palmitate + CoA  (cytosol)
   Genes: BE14_RS10955 or WP_000582946.1 or WP_000086716.1

4. Acyl-CoA:retinol O-acyltransferase
   Acyl coenzyme A + All-trans-Retinol <-> Retinyl Ester + CoA + H+  (cytosol)
   Genes: WP_000086716.1 or BE14_RS10955 or WP_000582946.1

Genes: BE14_RS10955, WP_000582946.1, WP_000086716.1, BE14_RS22475, BE14_RS01205, BE14_RS15495, BE14_RS04965, BE14_RS16920, WP_001216325.1

Subsystem: Vitamin A metabolism